Transport in Staphylococcus aureus subsp. aureus N315
Subsystem of iSB619-kegg (desmondlun/MOST), a genome-scale metabolic model of Staphylococcus aureus subsp. aureus N315. It holds 86 reactions and 114 genes.

reaction | equation | compartment | EC | gene rule | PMID
N-Acetyl-D-glucosamine transport via PEP:Pyr PTS | N-Acetyl-D-glucosamine [extraorganism] + Phosphoenolpyruvate [cytosol] => N-Acetyl-D-glucosamine 6-phosphate [cytosol] + Pyruvate [cytosol] | several | - | SA1547 | -
N-acetylneuraminate proton symport | N-Acetylneuraminate [extraorganism] + H+ [extraorganism] => N-Acetylneuraminate [cytosol] + H+ [cytosol] | several | - | SA0531 | -
adenosine transport in via proton symport | Adenosine [extraorganism] + H+ [extraorganism] => Adenosine [cytosol] + H+ [cytosol] | several | - | - | -
alpha-ketoglutarate/malate transporter | 2-Oxoglutarate [cytosol] + L-Malate [extraorganism] <=> 2-Oxoglutarate [extraorganism] + L-Malate [cytosol] | several | - | SA2486 | -
L-alanine transport via ABC system | L-Alanine [extraorganism] + ATP [cytosol] + H2O [cytosol] => ADP [cytosol] + L-Alanine [cytosol] + H+ [cytosol] + Phosphate [cytosol] | several | - | SA2227 and SA2226 and SA1519 | -
L-alanine reversible transport via proton symport | L-Alanine [extraorganism] + H+ [extraorganism] <=> L-Alanine [cytosol] + H+ [cytosol] | several | - | SA1190 or SA0871 | -
L-aspartate transport via ABC system | L-Aspartate [extraorganism] + ATP [cytosol] + H2O [cytosol] => ADP [cytosol] + L-Aspartate [cytosol] + H+ [cytosol] + Phosphate [cytosol] | several | 3.6.3.21 | - | -
Biotin uptake | Biotin [extraorganism] + H+ [extraorganism] => Biotin [cytosol] + H+ [cytosol] | several | - | - | -
choline transport via ABC system | ATP [cytosol] + Choline [extraorganism] + H2O [cytosol] => ADP [cytosol] + Choline [cytosol] + H+ [cytosol] + Phosphate [cytosol] | several | - | (SA2237) and (SA2235) and (SA2236) and (SA2234) or (SA0678) and (SA0677) | -
choline transport via proton symport, reversible | Choline [extraorganism] + H+ [extraorganism] <=> Choline [cytosol] + H+ [cytosol] | several | - | SA2408 | -
citrate-Mg transport in via proton symport | Citrate-Mg [extraorganism] + H+ [extraorganism] => Citrate-Mg [cytosol] + H+ [cytosol] | several | - | SA2411 | -
CO2 transporter via diffusion | CO2 [extraorganism] <=> CO2 [cytosol] | several | - | - | -
Cobalt transport via ABC system | ATP [cytosol] + Co2+ [extraorganism] + H2O [cytosol] => ADP [cytosol] + Co2+ [cytosol] + H+ [cytosol] + Phosphate [cytosol] | several | - | (SA0928) and (SA0927) or (SA2476) and (SA2475) or (SA2021) and (SA2020) and (SA2019) | -
L-carnitine transport via ABC system | ATP [cytosol] + L-Carnitine [extraorganism] + H2O [cytosol] => ADP [cytosol] + L-Carnitine [cytosol] + H+ [cytosol] + Phosphate [cytosol] | several | - | (SA2237) and (SA2235) and (SA2236) and (SA2234) or (SA0678) and (SA0677) | -
cytosine transport in via proton symport | Cytosine [extraorganism] + H+ [extraorganism] => Cytosine [cytosol] + H+ [cytosol] | several | - | - | -
L-cysteine transport via ABC system | ATP [cytosol] + L-Cysteine [extraorganism] + H2O [cytosol] => ADP [cytosol] + L-Cysteine [cytosol] + H+ [cytosol] + Phosphate [cytosol] | several | 3.6.3.21 | - | -
cytidine transport in via sodium symport | Cytidine [extraorganism] + Sodium [extraorganism] => Cytidine [cytosol] + Sodium [cytosol] | several | - | SA0302 or SA0600 or SA0479 | -
Copper export via ATPase | ATP [cytosol] + Cu2+ [cytosol] + H2O [cytosol] => ADP [cytosol] + Cu2+ [extraorganism] + H+ [cytosol] + Phosphate [cytosol] | several | 3.6.3, 3.6.3.4 | SA2344 | -
D-alanine transport via proton symport | D-Alanine [extraorganism] + H+ [extraorganism] <=> D-Alanine [cytosol] + H+ [cytosol] | several | - | SA1190 or SA0871 | -
D-lactate transport via proton symport | H+ [extraorganism] + D-Lactate [extraorganism] <=> H+ [cytosol] + D-Lactate [cytosol] | several | - | - | -
ethanol reversible transport | Ethanol [extraorganism] <=> Ethanol [cytosol] | several | - | - | -
Galactitol transport via PEP:Pyr PTS | Galactitol [extraorganism] + Phosphoenolpyruvate [cytosol] => Galactitol 1-phosphate [cytosol] + Pyruvate [cytosol] | several | - | SA0237 and SA0236 and SA0238 | -
D-glucose transport via PEP:Pyr PTS | D-Glucose [extraorganism] + Phosphoenolpyruvate [cytosol] => D-Glucose 6-phosphate [cytosol] + Pyruvate [cytosol] | several | - | (SA1255) and (SA0183) and (SA2326 or SA0233) | -
L-glutamate transport via ABC system | ATP [cytosol] + L-Glutamate [extraorganism] + H2O [cytosol] => ADP [cytosol] + L-Glutamate [cytosol] + H+ [cytosol] + Phosphate [cytosol] | several | 3.6.3.21 | (SA1674) and (SA1675) | -
L-glutamate transport via proton symport, reversible | L-Glutamate [extraorganism] + H+ [extraorganism] <=> L-Glutamate [cytosol] + H+ [cytosol] | several | - | (SA2172) or (SA2135) | -
L-glutamate transport in via proton symport | L-Glutamate [extraorganism] + H+ [extraorganism] => L-Glutamate [cytosol] + H+ [cytosol] | several | - | SA2172 | -
Glycine betaine transport via ABC system | ATP [cytosol] + Glycine betaine [extraorganism] + H2O [cytosol] => ADP [cytosol] + Glycine betaine [cytosol] + H+ [cytosol] + Phosphate [cytosol] | several | - | (SA2237) and (SA2235) and (SA2236) and (SA2234) or (SA0678) and (SA0677) | -
Glycine betaine transport via proton symport, reversible | Glycine betaine [extraorganism] + H+ [extraorganism] <=> Glycine betaine [cytosol] + H+ [cytosol] | several | - | SA1987 or SA1183 | -
sn-Glycerol 3-phosphate transport via ABC system | ATP [cytosol] + Glycerol 3-phosphate [extraorganism] + H2O [cytosol] => ADP [cytosol] + Glycerol 3-phosphate [cytosol] + H+ [cytosol] + Phosphate [cytosol] | several | 3.6.3.20 | (SA0209) and (SA0208) and (SA0206) and (SA0207) | -
Glycerol-3-phosphate : phosphate antiporter | Glycerol 3-phosphate [extraorganism] + Phosphate [cytosol] => Glycerol 3-phosphate [cytosol] + Phosphate [extraorganism] | several | - | SA0325 | -
glycine transport via ABC system | ATP [cytosol] + Glycine [extraorganism] + H2O [cytosol] => ADP [cytosol] + Glycine [cytosol] + H+ [cytosol] + Phosphate [cytosol] | several | - | SA2227 and SA2226 and SA1519 | -
guanine transport in via proton symport | Guanine [extraorganism] + H+ [extraorganism] => Guanine [cytosol] + H+ [cytosol] | several | - | - | -
Hexadecanoate transport via proton symport | H+ [extraorganism] + Hexadecanoate (n-C16:0) [extraorganism] => H+ [cytosol] + Hexadecanoate (n-C16:0) [cytosol] | several | - | - | -
Heme transport via ABC system | ATP [cytosol] + H2O [cytosol] + Protoheme [extraorganism] => ADP [cytosol] + H+ [cytosol] + Protoheme [cytosol] + Phosphate [cytosol] | several | 3.6.3.41 | - | -
L-histidine transport via ABC system | ATP [cytosol] + H2O [cytosol] + L-Histidine [extraorganism] => ADP [cytosol] + H+ [cytosol] + L-Histidine [cytosol] + Phosphate [cytosol] | several | 3.6.3.21 | - | -
L-isoleucine transport via ABC system | ATP [cytosol] + H2O [cytosol] + L-Isoleucine [extraorganism] => ADP [cytosol] + H+ [cytosol] + L-Isoleucine [cytosol] + Phosphate [cytosol] | several | - | - | -
L-isoleucine reversible transport via proton symport | H+ [extraorganism] + L-Isoleucine [extraorganism] <=> H+ [cytosol] + L-Isoleucine [cytosol] | several | - | SA1239 or SA0180 | -
Lactose transport via PEP:Pyr PTS | Lactose [extraorganism] + Phosphoenolpyruvate [cytosol] => Lactose-6-phosphate [cytosol] + Pyruvate [cytosol] | several | - | (SA1992) and (SA1993) | -
L-leucine transport via ABC system | ATP [cytosol] + H2O [cytosol] + L-Leucine [extraorganism] => ADP [cytosol] + H+ [cytosol] + L-Leucine [cytosol] + Phosphate [cytosol] | several | - | - | -
L-leucine reversible transport via proton symport | H+ [extraorganism] + L-Leucine [extraorganism] <=> H+ [cytosol] + L-Leucine [cytosol] | several | - | SA1239 or SA0180 | -
L-lysine transport via ABC system | ATP [cytosol] + H2O [cytosol] + L-Lysine [extraorganism] => ADP [cytosol] + H+ [cytosol] + L-Lysine [cytosol] + Phosphate [cytosol] | several | 3.6.3.21 | SA1169 or SA1505 | -
L-lysine reversible transport via proton symport | H+ [extraorganism] + L-Lysine [extraorganism] <=> H+ [cytosol] + L-Lysine [cytosol] | several | - | SA1169 or SA1505 | -
L-lactate reversible transport via proton symport | H+ [extraorganism] + L-Lactate [extraorganism] <=> H+ [cytosol] + L-Lactate [cytosol] | several | - | SA2156 or SA0106 | -
maltose transport via ABC system | ATP [cytosol] + H2O [cytosol] + Maltose [extraorganism] => ADP [cytosol] + H+ [cytosol] + Maltose [cytosol] + Phosphate [cytosol] | several | 3.6.3.19 | (SA0209) and (SA0208) and (SA0206) and (SA0207) | -
L-methionine transport via ABC system | ATP [cytosol] + H2O [cytosol] + L-Methionine [extraorganism] => ADP [cytosol] + H+ [cytosol] + L-Methionine [cytosol] + Phosphate [cytosol] | several | - | - | -
magnesium transport via ABC system | ATP [cytosol] + H2O [cytosol] + magnesium [extraorganism] => ADP [cytosol] + H+ [cytosol] + magnesium [cytosol] + Phosphate [cytosol] | several | 3.6.3.2 | SA2166 | -
manganese transport via ABC system | ATP [cytosol] + H2O [cytosol] + Mn2+ [extraorganism] => ADP [cytosol] + H+ [cytosol] + Mn2+ [cytosol] + Phosphate [cytosol] | several | 3.6.3.35 | (SA2194) or (SA1385) and (SA1384) or (SA0587) and (SA0588) and (SA0589) | -
manganese transport in via proton symport | H+ [extraorganism] + Mn2+ [extraorganism] => H+ [cytosol] + Mn2+ [cytosol] | several | - | SA0956 | -
molybdate transport via ABC system | ATP [cytosol] + H2O [cytosol] + Molybdate [extraorganism] => ADP [cytosol] + H+ [cytosol] + Molybdate [cytosol] + Phosphate [cytosol] | several | 3.6.3.29 | (SA2073) and (SA2074) and (SA2072) | -
Nicotinic acid uptake | Nicotinate [extraorganism] => Nicotinate [cytosol] | several | - | - | -
sodium transport out via proton antiport | H+ [extraorganism] + Sodium [cytosol] => H+ [cytosol] + Sodium [extraorganism] | several | - | (SA0582 or SA0809) and (SA0812 or SA0579) and (SA0581 or SA0810) and (SA0584 or SA0807) and (SA0580 or SA0811) and (SA0813) and (SA0808 or SA0583) | -
sodium proton antiporter (H:NA is 1:1) | H+ [extraorganism] + Sodium [cytosol] <=> H+ [cytosol] + Sodium [extraorganism] | several | - | (SA2117) or (SA2094) | -
sodium proton antiporter (H:NA is 1.5) | 3 H+ [extraorganism] + 2 Sodium [cytosol] => 3 H+ [cytosol] + 2 Sodium [extraorganism] | several | - | SA2228 or SA0585 or SA0804 | -
sodium proton antiporter (H:NA is 2) | 2 H+ [extraorganism] + Sodium [cytosol] => 2 H+ [cytosol] + Sodium [extraorganism] | several | - | SA2228 or SA0585 or SA0804 | -
Nicotinamide acid uptake | Nicotinamide [extraorganism] => Nicotinamide [cytosol] | several | - | - | -
nickel transport via ABC system | ATP [cytosol] + H2O [cytosol] + nickel [extraorganism] => ADP [cytosol] + H+ [cytosol] + nickel [cytosol] + Phosphate [cytosol] | several | 3.6.3.24 | SA0229 and SA0230 and SA0228 or SA2489 | -
nitrate transport in via nitrite antiport | Nitrite [cytosol] + Nitrate [extraorganism] => Nitrite [extraorganism] + Nitrate [cytosol] | several | - | SA2176 | -
O2 transport in via diffusion | O2 [extraorganism] => O2 [cytosol] | several | - | - | -
L-phenylalanine reversible transport via proton symport | H+ [extraorganism] + L-Phenylalanine [extraorganism] <=> H+ [cytosol] + L-Phenylalanine [cytosol] | several | - | - | -
phosphate transport via ABC system | ATP [cytosol] + H2O [cytosol] + Phosphate [extraorganism] => ADP [cytosol] + H+ [cytosol] + 2 Phosphate [cytosol] | several | 3.6.3.27 | (SA1218) and (SA1220) and (SA1219) and (SA1221) | -
phosphate transport in/out via three Na+ symporter | 3 Sodium [extraorganism] + Phosphate [extraorganism] <=> 3 Sodium [cytosol] + Phosphate [cytosol] | several | - | SA0100 | -
L-proline transport via ABC system | ATP [cytosol] + H2O [cytosol] + L-Proline [extraorganism] => ADP [cytosol] + H+ [cytosol] + Phosphate [cytosol] + L-Proline [cytosol] | several | - | (SA2237) and (SA2235) and (SA2236) and (SA2234) or (SA0678) and (SA0677) | -
Na+/Proline-L symporter | Sodium [extraorganism] + L-Proline [extraorganism] => Sodium [cytosol] + L-Proline [cytosol] | several | - | SA1718 | -
D-ribose transport via ABC system | ATP [cytosol] + H2O [cytosol] + D-Ribose [extraorganism] => ADP [cytosol] + H+ [cytosol] + Phosphate [cytosol] + D-Ribose [cytosol] | several | 3.6.3.17 | (SA0260) and (SA0259) | -
salicin transport via PEP:Pyr PTS | Phosphoenolpyruvate [cytosol] + Salicin [extraorganism] => Pyruvate [cytosol] + Salicin 6-phosphate [cytosol] | several | - | SA0255 | -
L-serine transport via ABC system | ATP [cytosol] + H2O [cytosol] + L-Serine [extraorganism] => ADP [cytosol] + H+ [cytosol] + Phosphate [cytosol] + L-Serine [cytosol] | several | - | SA2227 and SA2226 and SA1519 | -
spermidine transport via ABC system | ATP [cytosol] + H2O [cytosol] + Spermidine [extraorganism] => ADP [cytosol] + H+ [cytosol] + Phosphate [cytosol] + Spermidine [cytosol] | several | 3.6.3.31 | (SA0953) and (SA0951) and (SA0952) and (SA0950) | -
sucrose transport via PEP:Pyr PTS | Phosphoenolpyruvate [cytosol] + Sucrose [extraorganism] => Pyruvate [cytosol] + Sucrose 6-phosphate [cytosol] | several | - | SA2167 | -
thymidine transport in via proton symport | H+ [extraorganism] + Thymidine [extraorganism] => H+ [cytosol] + Thymidine [cytosol] | several | - | - | -
thymidine transport in via sodium symport | Sodium [extraorganism] + Thymidine [extraorganism] => Sodium [cytosol] + Thymidine [cytosol] | several | - | SA0302 or SA0600 or SA0479 | -
thiamine transport via ABC system | ATP [cytosol] + H2O [cytosol] + Thiamin [extraorganism] => ADP [cytosol] + H+ [cytosol] + Phosphate [cytosol] + Thiamin [cytosol] | several | - | - | -
L-threonine transport in via proton symport | H+ [extraorganism] + L-Threonine [extraorganism] => H+ [cytosol] + L-Threonine [cytosol] | several | - | - | -
trehalose transport via PEP:Pyr PTS | Phosphoenolpyruvate [cytosol] + Trehalose [extraorganism] => Pyruvate [cytosol] + alpha,alpha'-Trehalose 6-phosphate [cytosol] | several | 2.7.1.69 | SA0432 | -
L-tryptophan reversible transport via proton symport | H+ [extraorganism] + L-Tryptophan [extraorganism] <=> H+ [cytosol] + L-Tryptophan [cytosol] | several | - | - | -
L-tyrosine reversible transport via proton symport | H+ [extraorganism] + L-Tyrosine [extraorganism] <=> H+ [cytosol] + L-Tyrosine [cytosol] | several | - | - | -
uracil transport in via proton symport | H+ [extraorganism] + Uracil [extraorganism] => H+ [cytosol] + Uracil [cytosol] | several | - | SA1042 | -
Urea transport via facilitate diffusion | Urea [extraorganism] <=> Urea [cytosol] | several | - | (SA1140) or (SA2081) | -
uridine transport in via sodium symport | Sodium [extraorganism] + Uridine [extraorganism] => Sodium [cytosol] + Uridine [cytosol] | several | - | SA0302 or SA0600 or SA0479 | -
L-valine transport via ABC system | ATP [cytosol] + H2O [cytosol] + L-Valine [extraorganism] => ADP [cytosol] + H+ [cytosol] + Phosphate [cytosol] + L-Valine [cytosol] | several | - | - | -
L-valine reversible transport via proton symport | H+ [extraorganism] + L-Valine [extraorganism] <=> H+ [cytosol] + L-Valine [cytosol] | several | - | SA1239 or SA0180 | -
xanthine reversible transport | Xanthine [extraorganism] <=> Xanthine [cytosol] | several | - | SA0374 | -
xanthine transport in via proton symport | H+ [extraorganism] + Xanthine [extraorganism] => H+ [cytosol] + Xanthine [cytosol] | several | - | SA0374 | -
zinc transport via ABC system | ATP [cytosol] + H2O [cytosol] + Zinc [extraorganism] => ADP [cytosol] + H+ [cytosol] + Phosphate [cytosol] + Zinc [cytosol] | several | 3.6.3.5 | (SA2194) or (SA1385) and (SA1384) or (SA0587) and (SA0588) and (SA0589) | -
Potassium ABC transporter | ATP [cytosol] + H2O [cytosol] + potassium [extraorganism] => ADP [cytosol] + H+ [cytosol] + potassium [cytosol] + Phosphate [cytosol] | several | 3.6.3.10, 3.6.3.12 | (SA0068 or SA1881) and (SA1879 or SA0071) and (SA0070 or SA1880) | -
potassium reversible transport  via proton symport | H+ [extraorganism] + potassium [extraorganism] <=> H+ [cytosol] + potassium [cytosol] | several | - | SA0939 | -
ammonium transport out via K+ antiport | potassium [cytosol] + Ammonium [extraorganism] => potassium [extraorganism] + Ammonium [cytosol] | several | - | SA1848 | -

Genes: SA1547, SA0531, SA2486, SA2227, SA2226, SA1519, SA1190, SA0871, SA2237, SA2235, SA2236, SA2234, SA0678, SA0677, SA2408, SA2411, SA0928, SA0927, SA2476, SA2475, SA2021, SA2020, SA2019, SA0302, SA0600, SA0479, SA2344, SA0237, SA0236, SA0238, SA1255, SA0183, SA2326, SA0233, SA1674, SA1675, SA2172, SA2135, SA1987, SA1183, SA0209, SA0208, SA0206, SA0207, SA0325, SA1239, SA0180, SA0068, SA1881, SA1879, SA0071, SA0070, SA1880, SA0939, SA1992, SA1993, SA1169, SA1505, SA2156, SA0106, SA2166, SA2194, SA1385, SA1384, SA0587, SA0588, SA0589, SA0956, SA2073, SA2074, SA2072, SA0582, SA0809, SA0812, SA0579, SA0581, SA0810, SA0584, SA0807, SA0580, SA0811, SA0813, SA0808, SA0583, SA2117, SA2094, SA2228, SA0585, SA0804, SA1848, SA0229, SA0230, SA0228, SA2489, SA2176, SA1218, SA1220, SA1219, SA1221, SA0100, SA1718, SA0260, SA0259, SA0255, SA0953, SA0951, SA0952, SA0950, SA2167, SA0432, SA1042, SA1140, SA2081, SA0374